# beta-Lactam resistance - Bacillus cereus NC7401
KEGG pathway bnc01501
Organism: Bacillus cereus NC7401 (Prokaryotes > Bacteria > Bacilli > Bacillus)
Projected from a reference pathway through KEGG orthologs, so not all of it need apply to this organism.
Class: Human Diseases > Drug resistance: antimicrobial

Interactions and regulation (reference wiring, genes placed by orthology)
* Key: -> activation, -| inhibition, => induced expression, =| repressed expression, --- binding, -+- dissociation, ..> indirect effect, -/- lost interaction, ... state change.
* BCN_2412 [penP] -| beta-Lactam antibiotics
* beta-Lactam antibiotics -| BCN_1533 [mrcA]/BCN_2267 [mrcA]; BCN_1433 [pbp2A]/BCN_1046 [pbp2A]; BCN_1872 [abcA]
* beta-Lactam antibiotics -> BCN_3394 [oppA] group (BCN_3394 [oppA], BCN_3395 [oppA], BCN_3396 [oppA], BCN_0187 [oppA], BCN_0190 [oppA], BCN_1796 [oppA], BCN_1158 [oppA], BCN_1956 [oppA], BCN_2708 [oppA], BCN_1762 [oppA], BCN_1159 [oppB], BCN_1160 [oppC], BCN_1161 [oppD], BCN_1162 [oppF]) (indirect effect)
* BCN_3264 [bla2] -| beta-Lactam antibiotics

Genes
* BCN_3394: oligopeptide ABC transporter, oligopeptide-binding protein, putative [K15580]
* BCN_3395: oligopeptide ABC transporter, oligopeptide-binding protein, putative [K15580]
* BCN_3396: oligopeptide ABC transporter, oligopeptide-binding protein [K15580]
* BCN_0187: oligopeptide ABC transporter, oligopeptide-binding protein [K15580]
* BCN_0190: oligopeptide ABC transporter, oligopeptide-binding protein, putative [K15580]
* BCN_1796: oligopeptide ABC transporter, oligopeptide-binding protein [K15580]
* BCN_1158: oligopeptide ABC transporter, oligopeptide-binding protein [K15580]
* BCN_1956: oligopeptide ABC transporter, oligopeptide-binding protein, putative [K15580]
* BCN_2708: oligopeptide ABC transporter, oligopeptide-binding protein, putative [K15580]
* BCN_1762: oligopeptide-binding protein [K15580]
* BCN_1159: oligopeptide ABC transporter, permease protein [K15581]
* BCN_1160: oligopeptide ABC transporter, permease protein [K15582]
* BCN_1161: oligopeptide ABC transporter, ATP-binding protein [K15583]
* BCN_1162: oligopeptide ABC transporter, ATP-binding protein [K10823]
* BCN_2412: beta-lactamase [K17836; EC 3.5.2.6]
* BCN_1872: multidrug resistance ABC transporter ATP-binding and permease protein [K18104; EC 7.6.2.2]
* BCN_1533: penicillin-binding protein [K05366; EC 2.4.99.28, 3.4.16.4]
* BCN_2267: penicillin-binding protein 1A [K05366; EC 2.4.99.28, 3.4.16.4]
* BCN_1433: penicillin-binding protein [K12555; EC 2.4.99.28, 3.4.16.4]
* BCN_1046: penicillin-binding protein 1 [K12555; EC 2.4.99.28, 3.4.16.4]
* BCN_3264: beta-lactamase II [K17837; EC 3.5.2.6]
